Purine synthesis in Bartonella quintana Toulouse
Subsystem of AGORA2 Bartonella quintana Toulouse, a genome-scale metabolic model of Bartonella quintana Toulouse, version 2.01. It holds 11 reactions and 12 genes.

1. adenylsuccinate lyase, EC 4.3.2.2
   N6-(1,2-Dicarboxyethyl)-AMP <-> AMP + Fumarate  (cytosol)
   Genes: 283165.6.peg.888

2. adenylosuccinate lyase, EC 4.3.2.2
   (S)-2-[5-Amino-1-(5-phospho-D-ribosyl)imidazole-4-carboxamido]succinate <-> 5-Amino-1-(5-Phospho-D-ribosyl)imidazole-4-carboxamide + Fumarate  (cytosol)
   Genes: 283165.6.peg.888

3. Phosphoribosylaminoimidazolecarboxamide Formyltransferase, EC 2.1.2.3
   10-Formyltetrahydrofolate + 5-Amino-1-(5-Phospho-D-ribosyl)imidazole-4-carboxamide <-> 5-Formamido-1-(5-phospho-D-ribosyl)imidazole-4-carboxamide + 5,6,7,8-Tetrahydrofolate  (cytosol)
   Genes: 283165.4.1404_12.peg

4. IMP Cyclohydrolase, EC 2.1.2.3, 3.5.4.10
   H2O + IMP <-> 5-Formamido-1-(5-phospho-D-ribosyl)imidazole-4-carboxamide  (cytosol)
   Genes: 283165.4.1404_12.peg

5. Glutamine Phosphoribosyldiphosphate Amidotransferase, EC 2.4.2.14
   L-glutamine + H2O + 5-Phospho-alpha-D-ribose 1-diphosphate -> L-glutamate + Diphosphate + 5-Phospho-beta-D-ribosylamine  (cytosol)
   Genes: 283165.4.505.peg

6. phosphoribosylglycinamide synthetase, EC 6.3.4.13
   ATP + Glycine + 5-Phospho-beta-D-ribosylamine -> ADP + N1-(5-Phospho-D-ribosyl)glycinamide + H+ + phosphate  (cytosol)
   Genes: 283165.4.394.peg

7. phosphoribosylglycinamide formyltransferase, irreversible, EC 2.1.2.2
   10-Formyltetrahydrofolate + N1-(5-Phospho-D-ribosyl)glycinamide -> N2-Formyl-N1-(5-phospho-D-ribosyl)glycinamide + H+ + 5,6,7,8-Tetrahydrofolate  (cytosol)
   Genes: 283165.4.810_3.peg

8. Phosphoribosylformylglycinamidine Synthase, EC 6.3.5.3
   ATP + N2-Formyl-N1-(5-phospho-D-ribosyl)glycinamide + L-glutamine + H2O -> ADP + 2-(Formamido)-N1-(5-phospho-D-ribosyl)acetamidine + L-glutamate + H+ + phosphate  (cytosol)
   Genes: 283165.4.820_7.peg or 283165.4.821_6.peg or 283165.4.822_5.peg

9. phosphoribosylaminoimidazole synthase, EC 6.3.3.1
   ATP + 2-(Formamido)-N1-(5-phospho-D-ribosyl)acetamidine -> ADP + 5-amino-1-(5-phospho-D-ribosyl)imidazole + 2 H+ + phosphate  (cytosol)
   Genes: 283165.4.809_8.peg

10. Phosphoribosylaminoimidazole carboxylase, EC 4.1.1.21
   5-amino-1-(5-phospho-D-ribosyl)imidazole + ATP + Bicarbonate -> 5-amino-1-(5-phospho-D-ribosyl)imidazole-4-carboxylate + ADP + H+ + phosphate  (cytosol)
   Genes: 283165.4.1224_22.peg or 283165.4.1226_9.peg

11. phosphoribosylaminoimidazolesuccinocarboxamide synthase, EC 6.3.2.6
   5-amino-1-(5-phospho-D-ribosyl)imidazole-4-carboxylate + L-aspartate + ATP -> (S)-2-[5-Amino-1-(5-phospho-D-ribosyl)imidazole-4-carboxamido]succinate + ADP + H+ + phosphate  (cytosol)
   Genes: 283165.4.819_10.peg